AGORA2 Vibrio mimicus VM223: Phenylpropanoid biosynthesis
Organism: Vibrio mimicus VM223
4 reactions and 2 genes.

reaction | equation | compartment | EC | gene rule | PMID
CALDHOR: Coniferyl aldehyde:NADP oxidoreductase | Coniferaldehyde + H2O + NADP+ <-> Ferulate + 2 H+ + NADPH | cytosol | - | VMA_RS17290 or WP_000054221.1 | -
CALDOR: Coniferyl aldehyde:NAD oxidoreductase | Coniferaldehyde + H2O + NAD+ <-> Ferulate + 2 H+ + NADH | cytosol | - | WP_000054221.1 or VMA_RS17290 | -
SALDOR: sinapoyl aldehyde:NADP oxidoreductase | H2O + NADP+ + Sinapaldehyde <-> 2 H+ + NADPH + Sinapate | cytosol | - | WP_000054221.1 or VMA_RS17290 | -
SPLALDOR: sinapoyl aldehyde:NAD oxidoreductase | H2O + NAD+ + Sinapaldehyde <-> 2 H+ + NADH + Sinapate | cytosol | - | WP_000054221.1 or VMA_RS17290 | -

Genes: VMA_RS17290, WP_000054221.1